# Cardiolipin Biosynthesis CL(i-12:0/i-22:0/a-17:0/i-20:0)[rac] (SMP0535131)

Organism: Mus musculus
Category: Metabolite Pathway / Metabolic

## Summary
Cardiolipin (CL) is an important component of the inner mitochondrial membrane where it constitutes about 20% of the total lipid composition. It is essential for the optimal function of numerous enzymes that are involved in mitochondrial energy metabolism (Wikipedia). Cardiolipin biosynthesis occurs mainly in the mitochondria, but there also exists an alternative synthesis route for CDP-diacylglycerol that takes place in the endoplasmic reticulum. This second route may supplement this pathway. All membrane-localized enzymes are coloured dark green in the image. First, dihydroxyacetone phosphate (or glycerone phosphate) from glycolysis is used by the cytosolic enzyme glycerol-3-phosphate dehydrogenase [NAD(+)] to synthesize sn-glycerol 3-phosphate. Second, the mitochondrial outer membrane enzyme glycerol-3-phosphate acyltransferase esterifies an acyl-group to the sn-1 position of sn-glycerol 3-phosphate to form 1-acyl-sn-glycerol 3-phosphate (lysophosphatidic acid or LPA). Third, the enzyme 1-acyl-sn-glycerol-3-phosphate acyltransferase converts LPA into phosphatidic acid (PA or 1,2-diacyl-sn-glycerol 3-phosphate) by esterifying an acyl-group to the sn-2 position of the glycerol backbone. PA is then transferred to the inner mitochondrial membrane to continue cardiolipin synthesis. Fourth, magnesium-dependent phosphatidate cytidylyltransferase catalyzes the conversion of PA into CDP-diacylglycerol. Fifth, CDP-diacylglycerol--glycerol-3-phosphate 3-phosphatidyltransferase synthesizes phosphatidylglycerophosphate (PGP). Sixth, phosphatidylglycerophosphatase and protein-tyrosine phosphatase dephosphorylates PGP to form phosphatidylglycerol (PG). Last, cardiolipin synthase catalyzes the synthesis of cardiolipin by transferring a phosphatidyl group from a second CDP-diacylglycerol to PG. It requires a divalent metal cation cofactor.

## Reactions among these elements
1. Dihydroxyacetone phosphate + NADH => Glycerol 3-phosphate + NAD; catalyst: Glycerol-3-phosphate dehydrogenase [NAD(+)], cytoplasmic (Gpd1)
2. Isododecanoyl-CoA + Glycerol 3-phosphate => Coenzyme A + LysoPA(i-12:0/0:0); catalyst: Glycerol-3-phosphate acyltransferase
3. LysoPA(i-12:0/0:0) + Isodocosanoyl-CoA => PA(i-12:0/i-22:0) + Coenzyme A; catalyst: 1-Acyl-sn-glycerol-3-phosphate acyltransferase epsilon
4. Cytidine triphosphate + PA(i-12:0/i-22:0) => Pyrophosphate + CDP-DG(i-12:0/i-22:0); catalyst: Phosphatidate cytidylyltransferase 2
5. CDP-DG(i-12:0/i-22:0) + Glycerol 3-phosphate => PGP(i-12:0/i-22:0) + Cytidine monophosphate; catalyst: CDP-diacylglycerol--glycerol-3-phosphate 3-phosphatidyltransferase, mitochondrial

## Proteins
Glycerol-3-phosphate dehydrogenase [NAD(+)], cytoplasmic (Gpd1, P13707); Glycerol-3-phosphate dehydrogenase [NAD(+)], cytoplasmic (Gpd1, Q5DTS5); 1-Acyl-sn-glycerol-3-phosphate acyltransferase epsilon (Agpat5, Q9D1E8); 1-acyl-sn-glycerol-3-phosphate acyltransferase epsilon (Agpat5, Q8CGN6); Phosphatidate cytidylyltransferase 2 (Cds2, Q99L43); Phosphatidate cytidylyltransferase 2 (Cds2, Q6NSU1); CDP-diacylglycerol--glycerol-3-phosphate 3-phosphatidyltransferase, mitochondrial (Pgs1, Q8BHF7); CDP-diacylglycerol--glycerol-3-phosphate 3-phosphatidyltransferase, mitochondrial (Pgs1, Q8R4R7); Phosphatidylglycerophosphatase and protein-tyrosine phosphatase 1 (Ptpmt1, Q66GT5); Phosphatidylglycerophosphatase and protein-tyrosine phosphatase 1 (Ptpmt1, Q9D622); Glycerol-3-phosphate acyltransferase; Cardiolipin synthase

## Genes in the diagram
Gpam, Crls1

## Metabolites
CDP-DG(a-17:0/i-20:0); CDP-DG(i-12:0/i-22:0); Coenzyme A; Cytidine monophosphate; Cytidine triphosphate; Dihydroxyacetone phosphate; Glycerol 3-phosphate; Hydrogen Ion; Isodocosanoyl-CoA; Isododecanoyl-CoA; LysoPA(i-12:0/0:0); NAD; NADH; PA(i-12:0/i-22:0); PG(16:0/16:0); PGP(i-12:0/i-22:0); Phosphate; Pyrophosphate; Water

## References
PMID 3027100, PMID 3755721, PMID 3015943, PMID 1721057, PMID 16682971, PMID 16141072